Purine metabolism in an organism or community that the file does not name
Subsystem of metabat1.59 (gzampieri/syntrophy), a genome-scale metabolic model of an organism or community that the file does not name. It holds 60 reactions and 27 genes.
The model file names no subsystems; reactions are grouped by the subsystem or pathway that their identifiers have in BiGG, VMH, KEGG or MetaCyc, so a group may be only a fragment of its pathway.

- H2O + ATP → H+ + ADP + Phosphate in the cytosol. ATP phosphohydrolase (protein-secreting) (EC 7.3.2.7, 3.6.3.30), encoded by (metabat1_59__contig889_1209 and metabat1_59__contig889_1210) or metabat1_59__contig889_1104 or metabat1_59__contig889_1238 or metabat1_59__contig889_670.
- H+ + ATP + AMP ⇌ 2 ADP in the cytosol. ATP:AMP phosphotransferase (EC 2.7.4.3), encoded by metabat1_59__contig889_240.
- H2O + AMP → Phosphate + Adenosine in the cytosol. Adenosine 5'-monophosphate phosphohydrolase (EC 3.1.3.5), encoded by metabat1_59__contig889_750.
- H+ + H2O + Adenosine → NH3 + Inosine in the cytosol. Adenosine aminohydrolase (EC 3.5.4.4), encoded by metabat1_59__contig889_676.
- ATP + Inosine → H+ + ADP + IMP in the cytosol. ATP:inosine 5'-phosphotransferase (EC 2.7.1.73), encoded by metabat1_59__contig889_634.
- H2O + IMP → Phosphate + Inosine in the cytosol. Inosine 5'-monophosphate phosphohydrolase (EC 3.1.3.5), encoded by metabat1_59__contig889_750.
- Phosphate + Inosine ⇌ Ribose 1-phosphate + HYXN in the cytosol. inosine:phosphate alpha-D-ribosyltransferase (EC 2.4.2.1), encoded by metabat1_59__contig889_575.
- PRPP + HYXN → H+ + PPi + IMP in the cytosol. IMP:diphosphate phospho-D-ribosyltransferase (EC 2.4.2.8), no gene assigned.
- H2O + IMP ⇌ FAICAR in the cytosol. IMP 1,2-hydrolase (decyclizing) (EC 3.5.4.10), encoded by metabat1_59__contig889_1147.
- H2O + NAD + IMP ⇌ H+ + NADH + XMP in the cytosol. IMP:NAD+ oxidoreductase (EC 1.1.1.205, 1.2.1.14), encoded by metabat1_59__contig889_147.
- NH3 + ATP + XMP → 3 H+ + AMP + PPi + GMP in the cytosol. Xanthosine-5'-phosphate:ammonia ligase (AMP-forming) (EC 6.3.5.2, 6.3.4.1), encoded by metabat1_59__contig889_1442 and metabat1_59__contig889_1443.
- H2O + GMP → Phosphate + Guanosine in the cytosol. Guanosine 5'-monophosphate phosphohydrolase (EC 3.1.3.5), encoded by metabat1_59__contig889_750.
- ATP + Guanosine → H+ + ADP + GMP in the cytosol. ATP:guanosine 5'-phosphotransferase (EC 2.7.1.73), encoded by metabat1_59__contig889_634.
- H+ + ATP + GMP ⇌ ADP + GDP in the cytosol. ATP:GMP phosphotransferase (EC 2.7.4.8), no gene assigned.
- Phosphate + Guanosine ⇌ Ribose 1-phosphate + Guanine in the cytosol. guanosine:phosphate alpha-D-ribosyltransferase (EC 2.4.2.1), encoded by metabat1_59__contig889_575.
- PRPP + Guanine → H+ + PPi + GMP in the cytosol. GMP:diphosphate 5-phospho-alpha-D-ribosyltransferase (EC 2.4.2.8), no gene assigned.
- Phosphate + Deoxyguanosine ⇌ Guanine + deoxyribose-1-phosphate in the cytosol. Deoxyguanosine:orthophosphate ribosyltransferase (EC 2.4.2.1), encoded by metabat1_59__contig889_575.
- Phosphate + Deoxyadenosine ⇌ Adenine + deoxyribose-1-phosphate in the cytosol. Deoxyadenosine:orthophosphate ribosyltransferase (EC 2.4.2.1), encoded by metabat1_59__contig889_575.
- PRPP + Adenine → H+ + AMP + PPi in the cytosol. AMP:diphosphate phospho-D-ribosyltransferase (EC 2.4.2.8), no gene assigned.
- H+ + H2O + Adenine → NH3 + HYXN in the cytosol. Adenine aminohydrolase (EC 3.5.4.2), encoded by metabat1_59__contig889_1290.
- Phosphate + Deoxyinosine ⇌ HYXN + deoxyribose-1-phosphate in the cytosol. Deoxyinosine:orthophosphate ribosyltransferase (EC 2.4.2.1), encoded by metabat1_59__contig889_575.
- Phosphate + Adenosine ⇌ Adenine + Ribose 1-phosphate in the cytosol. Adenosine:phosphate alpha-D-ribosyltransferase (EC 2.4.2.1), encoded by metabat1_59__contig889_575.
- H2O + ATP + L-Glutamine + XMP → 3 H+ + AMP + L-Glutamate + PPi + GMP in the cytosol. Xanthosine-5'-phosphate:L-glutamine amido-ligase (AMP-forming) (EC 6.3.5.2, 6.3.4.1), encoded by metabat1_59__contig889_1442 and metabat1_59__contig889_1443.
- H2O + XMP → Phosphate + Xanthosine in the cytosol. Xanthosine 5'-phosphate phosphohydrolase (EC 3.1.3.5), encoded by metabat1_59__contig889_750.
- Phosphate + Xanthosine → Ribose 1-phosphate + XAN in the cytosol. Xanthosine:orthophosphate ribosyltransferase (EC 2.4.2.1), encoded by metabat1_59__contig889_575.
- PRPP + XAN → H+ + PPi + XMP in the cytosol. XMP:pyrophosphate phosphoribosyltransferase (EC 2.4.2.8), no gene assigned.
- GTP + L-Aspartate + IMP → 2 H+ + Phosphate + GDP + Adenylosuccinate in the cytosol. IMP:L-aspartate ligase (GDP-forming) (EC 6.3.4.4), encoded by metabat1_59__contig889_1549.
- Adenylosuccinate ⇌ AMP + Fumarate in the cytosol. N6-(1,2-dicarboxyethyl)AMP AMP-lyase (fumarate-forming) (EC 4.3.2.2), encoded by metabat1_59__contig889_642.
- SAICAR ⇌ H+ + Fumarate + AICAR in the cytosol. 1-(5'-Phosphoribosyl)-5-amino-4-(N-succinocarboxamide)-imidazole AMP-lyase (EC 4.3.2.2), encoded by metabat1_59__contig889_642.
- ATP + Formate + AICAR → ADP + Phosphate + FAICAR in the cytosol. 5-formaminoimidazole-4-carboxamide-1-beta-D-ribofuranosyl 5'-monophosphate synthetase (EC 6.3.4.23), encoded by metabat1_59__contig889_959.
- H2O + GDP → 2 H+ + Phosphate + GMP in the cytosol. GDP phosphohydrolase (EC 3.6.1.6), no gene assigned.
- ATP + GDP ⇌ ADP + GTP in the cytosol. ATP:GDP phosphotransferase (EC 2.7.4.6), encoded by metabat1_59__contig889_27.
- H2O + GTP → H+ + Phosphate + GDP in the cytosol. GTP phosphohydrolase (vesicle-releasing) (EC 3.6.1.15), encoded by metabat1_59__contig889_1104.
- H2O + GTP → 2 H+ + PPi + GMP in the cytosol. GTP diphosphohydrolase (diphosphate-forming) (EC 3.6.1.23, 3.6.1.9, 3.6.1.19), encoded by metabat1_59__contig889_563.
- H2O + 3-phosphoadenylylsulfate → 2 H+ + Adenosine 3-5-bisphosphate + Sulfate in the cytosol. 3'-phosphoadenylyl-sulfate sulfohydrolase (EC 3.6.1.23, 3.6.1.9, 3.6.1.19), encoded by metabat1_59__contig889_563.
- ATP + Sulfate ⇌ PPi + APS in the cytosol. ATP:sulfate adenylyltransferase (EC 2.7.7.4), no gene assigned.
- H2O + L-Glutamine + PRPP → H+ + L-Glutamate + PPi + 5-Phosphoribosylamine in the cytosol. 5-phosphoribosylamine:diphosphate phospho-alpha-D-ribosyltransferase (glutamate-amidating) (EC 2.4.2.14), encoded by metabat1_59__contig889_1512.
- ATP + Glycine + 5-Phosphoribosylamine → H+ + ADP + Phosphate + GAR in the cytosol. 5-Phospho-D-ribosylamine:glycine ligase (ADP-forming) (EC 6.3.4.13, 6.3.1.3), encoded by metabat1_59__contig889_739.
- H+ + ATP + dAMP ⇌ ADP + dADP in the cytosol. ATP:dAMP phosphotransferase (EC 2.7.4.3), encoded by metabat1_59__contig889_240.
- ATP + dADP ⇌ ADP + dATP in the cytosol. ATP:dADP phosphotransferase (EC 2.7.4.6), encoded by metabat1_59__contig889_27.
- ATP + dGDP ⇌ ADP + dGTP in the cytosol. ATP:dGDP phosphotransferase (EC 2.7.4.6), encoded by metabat1_59__contig889_27.
- H2O + dGTP → 2 H+ + PPi + dGMP in the cytosol. 2'-Deoxyguanosine 5'-triphosphate diphosphohydrolase (EC 3.6.1.23, 3.6.1.9, 3.6.1.19), encoded by metabat1_59__contig889_563.
- H2O + dGMP → Phosphate + Deoxyguanosine in the cytosol. 2'-Deoxyguanosine 5'-monophosphate phosphohydrolase (EC 3.1.3.5), encoded by metabat1_59__contig889_750.
- H2O + dAMP → Phosphate + Deoxyadenosine in the cytosol. 2'-Deoxyadenosine 5'-monophosphate phosphohydrolase (EC 3.1.3.5), encoded by metabat1_59__contig889_750.
- H+ + H2O + Deoxyadenosine → NH3 + Deoxyinosine in the cytosol. Deoxyadenosine aminohydrolase (EC 3.5.4.4), encoded by metabat1_59__contig889_676.
- H2O + XTP → 2 H+ + PPi + XMP in the cytosol. XTP pyrophosphohydrolase (EC 3.6.1.23, 3.6.1.9, 3.6.1.19), encoded by metabat1_59__contig889_563.
- ATP + dIDP ⇌ ADP + dITP in the cytosol. ATP:dIDP phosphotransferase (EC 2.7.4.6), encoded by metabat1_59__contig889_27.
- H2O + dITP → 2 H+ + PPi + dIMP in the cytosol. 2'-Deoxyinosine-5'-triphosphate pyrophosphohydrolase (EC 3.6.1.23, 3.6.1.9, 3.6.1.19), encoded by metabat1_59__contig889_563.
- H2O + ATP + L-Glutamine + N-Formyl-GAR → H+ + ADP + Phosphate + L-Glutamate + 5'-Phosphoribosylformylglycinamidine in the cytosol. 5'-Phosphoribosylformylglycinamide:L-glutamine amido-ligase (ADP-forming) (EC 6.3.5.3), encoded by metabat1_59__contig889_121 and metabat1_59__contig889_806.
- ATP + 5'-Phosphoribosylformylglycinamidine → H+ + ADP + Phosphate + AIR in the cytosol. 2-(Formamido)-N1-(5-phosphoribosyl)acetamidine cyclo-ligase (ADP-forming) (EC 6.3.3.1), encoded by metabat1_59__contig889_956.
- ATP + H2CO3 + AIR → H+ + ADP + Phosphate + 5-phosphoribosyl-5-carboxyaminoimidazole in the cytosol. 5-amino-1-(5-phospho-D-ribosyl)imidazole:carbon-dioxide ligase (ADP-forming) (EC 6.3.4.18), no gene assigned.
- 5-phosphoribosyl-5-carboxyaminoimidazole ⇌ 5'-Phosphoribosyl-4-carboxy-5-aminoimidazole in the cytosol. 5-carboxyamino-1-(5-phospho-D-ribosyl)imidazole carboxymutase (EC 5.4.99.18), encoded by metabat1_59__contig889_788.
- ATP + L-Aspartate + 5'-Phosphoribosyl-4-carboxy-5-aminoimidazole → H+ + ADP + Phosphate + SAICAR in the cytosol. 1-(5-Phosphoribosyl)-5-amino-4-carboxyimidazole:L-aspartate ligase (ADP-forming) (EC 6.3.2.6), encoded by metabat1_59__contig889_119.
- CO2 + NH3 + ATP ⇌ 2 H+ + ADP + Carbamoylphosphate in the cytosol. ATP:carbamate phosphotransferase (EC 2.7.2.2), no gene assigned.
- ATP + NDP ⇌ ADP + NTP in the cytosol. ATP:nucleoside-diphosphate phosphotransferase (EC 2.7.4.6), encoded by metabat1_59__contig889_27.
- H2O + NTP → H+ + Phosphate + NDP in the cytosol. NTP phosphohydrolase (EC 3.6.1.15), encoded by metabat1_59__contig889_1104.
- H2O + ITP → H+ + Phosphate + IDP in the cytosol. ITP phosphohydrolase (EC 3.6.1.15), encoded by metabat1_59__contig889_1104.
- ATP + IDP ⇌ ADP + ITP in the cytosol. ATP:IDP phosphotransferase (EC 2.7.4.6), encoded by metabat1_59__contig889_27.
- H2O + ITP → 2 H+ + PPi + IMP in the cytosol. Inosine 5'-triphosphate pyrophosphohydrolase (EC 3.6.1.23, 3.6.1.9, 3.6.1.19), encoded by metabat1_59__contig889_563.
- H2O + IDP → 2 H+ + Phosphate + IMP in the cytosol. IDP phosphohydrolase (EC 3.6.1.6), no gene assigned.